One subsystem of AGORA2 Escherichia coli P0301904 3, a genome-scale metabolic model of Escherichia coli P0301904 3, version 2.01: 20 reactions and 21 genes.

1. Methyltransferase, EC 2.1.1.-
   5 Methyltetrahydropteroyltri L glutamate + S-Adenosyl-L-homocysteine + H+ <=> S-Adenosyl-L-methionine + Tetrahydropteroyltri L glutamate  (cytosol)
   Genes: ECP03019043_RS03115
   MetaNetX MNXR29256

2. S-adenosylhomocysteine nucleosidase reversible, EC 3.2.2.9
   S-Adenosyl-L-homocysteine + H2O <=> Adenine + S-Ribosyl-L-homocysteine  (cytosol)
   Genes: ECP03019043_RS21950 and ECP03019043_RS21950
   MetaNetX MNXR579

3. S-ribosylhomocysteine cleavage enzyme, EC 4.4.1.21
   S-Ribosyl-L-homocysteine => 4,5-dihydroxy-2,3-pentanedione + L-homocysteine  (cytosol)
   Genes: ECP03019043_RS09255
   MetaNetX MNXR4623

4. Cystathionine Beta-Synthase, EC 4.2.1.22
   L-homocysteine + L-serine => L-cystathionine + H2O  (cytosol)
   Genes: 1125647.3.2742_5.peg or 1125647.3.2752_7.peg
   Rhea 10115; KEGG R01290; MetaNetX MNXR97019

5. cystathionine b-lyase, EC 4.4.1.8
   L-cystathionine + H2O => L-homocysteine + Ammonium + Pyruvate  (cytosol)
   Genes: ECP03019043_RS07135
   MetaNetX MNXR93712

6. Methionine Synthase, EC 2.1.1.13
   5-Methyltetrahydrofolate + L-homocysteine => H+ + L-methionine + 5,6,7,8-Tetrahydrofolate  (cytosol)
   Genes: 1125647.3.4612.peg
   Rhea 11175; KEGG R00946; MetaNetX MNXR101481

7. Methionine Adenosyltransferase, EC 2.5.1.6
   ATP + H2O + L-methionine => S-Adenosyl-L-methionine + phosphate + Diphosphate  (cytosol)
   Genes: ECP03019043_RS07950
   Rhea 21083; KEGG R00177; MetaNetX MNXR101407

8. L-methionine-S-oxide reductase, reversible, EC 1.8.4.13, 1.8.4.14
   L-Methionine Sulfoxide + Reduced thioredoxin <=> H2O + L-methionine + Oxidized thioredoxin  (cytosol)
   Genes: ECP03019043_RS01140
   MetaNetX MNXR83306

9. cysteine synthase (Thiosulfate), EC 2.5.1.47
   O-Acetyl-L-serine + Reduced thioredoxin + thiosulfate(2-) <=> Acetate + L-cysteine + H+ + Sulfite + Oxidized thioredoxin  (cytosol)
   Genes: ECP03019043_RS10745
   MetaNetX MNXR82091

10. Cysteine Desulfhydrase, EC 4.4.1.1
   L-cysteine + H2O => Hydrogen sulfide + Ammonium + Pyruvate  (cytosol)
   Genes: ECP03019043_RS07135
   MetaNetX MNXR82085

11. cysteine synthase, EC 2.5.1.47
   O-Acetyl-L-serine + Hydrogen sulfide => Acetate + L-cysteine + H+  (cytosol)
   Genes: 1125647.3.2742_5.peg or 1125647.3.2752_7.peg
   MetaNetX MNXR30965

12. O-Acetyl-L-homoserine succinate-lyase (adding cysteine), EC 2.5.1.48
   O-Acetyl-L-homoserine + L-cysteine => Acetate + L-cystathionine + H+  (cytosol)
   Genes: 1125647.3.4528.peg
   MetaNetX MNXR79604

13. O-succinylhomoserine lyase reversible, EC 4.2.99.9
   L-cysteine + O-Succinyl-L-homoserine <=> L-cystathionine + H+ + Succinate  (cytosol)
   Genes: ECP03019043_RS02600
   MetaNetX MNXR15065

14. O-succinylhomoserine lyase (elimination), reversible, EC 4.2.99.9
   H2O + O-Succinyl-L-homoserine <=> 2-Oxobutanoate + H+ + Ammonium + Succinate  (cytosol)
   Genes: ECP03019043_RS02600
   MetaNetX MNXR84197

15. 5 methyltetrahydropteroyltriglutamate homocysteine S methyltransferase, EC 2.1.1.14
   5 Methyltetrahydropteroyltri L glutamate + L-homocysteine => L-methionine + Tetrahydropteroyltri L glutamate  (cytosol)
   Genes: 1125647.3.4411_18.peg
   MetaNetX MNXR7613

16. homoserine O-succinyltransferase, EC 2.3.1.46
   L-homoserine + Succinyl-CoA => CoA + O-Succinyl-L-homoserine  (cytosol)
   Genes: 1125647.3.4604.peg
   MetaNetX MNXR3051

17. RE3009C
   Phosphoadenosine phosphosulfate + Reduced thioredoxin => 2 H+ + adenosine 3,5-bismonophosphate(4-) + Sulfite + Oxidized thioredoxin  (cytosol)
   Genes: unknown gene and ECP03019043_RS08850
   MetaNetX MNXR83571

18. Serine acetyltransferase (EC 2.3.1.30)
   Acetyl-CoA + L-serine => O-Acetyl-L-serine + CoA  (cytosol)
   Genes: 1125647.3.4169_1.peg or 1125647.3.544_4.peg
   MetaNetX MNXR4808

19. 2-keto-4-methylthiobutyrate transamination, EC 2.6.1.5, 2.6.1.57
   2-keto-4-methylthiobutyrate + L-glutamate => 2-Oxoglutarate + L-methionine  (cytosol)
   Genes: ECP03019043_RS19850
   KEGG R07396; MetaNetX MNXR95923

20. L-Serine Ammonia-Lyase Ec:4.3.1.17
   L-serine => Ammonium + Pyruvate  (cytosol)
   Genes: (ECP03019043_RS08680 or ECP03019043_RS06655 or ECP03019043_RS13795) and (ECP03019043_RS08680 or ECP03019043_RS06655 or ECP03019043_RS13795)
   MetaNetX MNXR84190

Genes: ECP03019043_RS03115, ECP03019043_RS21950, ECP03019043_RS07135, 1125647.3.2742_5.peg, 1125647.3.2752_7.peg, ECP03019043_RS10745, 1125647.3.4604.peg, ECP03019043_RS07950, 1125647.3.4528.peg, 1125647.3.4612.peg, ECP03019043_RS01140, 1125647.3.4411_18.peg, ECP03019043_RS08850, ECP03019043_RS09255, 1125647.3.4169_1.peg, 1125647.3.544_4.peg, ECP03019043_RS02600, ECP03019043_RS19850, ECP03019043_RS08680, ECP03019043_RS06655, ECP03019043_RS13795

Subsystem: Methionine and cysteine metabolism